SRR9219862.asm1 (Gibbons-Lab/2021_microbiome_course_data): Phenylalanine, tyrosine and tryptophan biosynthesis
Organism: an organism or community that the file does not name
9 reactions and 10 genes.
The model file names no subsystems; reactions are grouped by the subsystem or pathway that their identifiers have in BiGG, VMH, KEGG or MetaCyc, so a group may be only a fragment of its pathway.

- Chorismate + Ammonium => Anthranilate + H2O + H+ + Pyruvate in the cytosol. Anthranilate synthase 2 (EC 4.1.3.27), encoded by k141_1208_26 or k141_715_23 or (k141_1208_25 and k141_1208_26) or (k141_1208_26 and k141_715_23).
- L-Glutamate + H+ + Prephenate <=> L-Arogenate + 2-Oxoglutarate in the cytosol. Prephenate transaminase, encoded by k141_330_54.
- L-Arogenate => CO2 + H2O + L-Phenylalanine in the cytosol. L-Arogenate hydro-lyase (EC 4.2.1.51, 4.2.1.91), encoded by k141_1212_147.
- L-Phenylalanine <=> D-phenylalanine + 2 H+ in the cytosol. Phenylalanine racemase, no gene assigned.
- 4-Hydroxyphenylacetate + H+ => CO2 + 4-methylphenol in the cytosol. HPH4CL, encoded by k141_358_28 and k141_903_97.
- Pyrroloquinoline-quinone + Quinate <=> 3-Dehydroquinate + Reduced pyrroloquinoline-quinone in the cytosol. Quinate dehydrogenase  pyrroloquinoline quinone (EC 1.1.5.8, 1.1.99.25), encoded by k141_783_14.
- NADP+ + Quinate <=> 3-Dehydroquinate + H+ + NADPH in the cytosol. Quinate dehydrogenase  NADP, encoded by k141_115_43.
- Pyrroloquinoline-quinone + Shikimate <=> 3-Dehydroshikimate + Reduced pyrroloquinoline-quinone in the cytosol. QSDH, encoded by k141_783_14.
- 3-Dehydroshikimate + H+ + NADH => NAD+ + Shikimate in the cytosol. SKDH_1, encoded by k141_902_223.